Organism: Bos taurus
Category: Metabolite Pathway / Metabolic
Propagated by homology from SMP0025464

Description
A triglyceride (TG, triacylglycerol, TAG, or triacylglyceride) is an ester derived from glycerol and three fatty acids. Triglycerides are the main constituents of body fat in humans and other animals, as well as vegetable fat. They are also present in the blood to enable the bidirectional transference of adipose fat and blood glucose from the liver, and are a major component of human skin oils. (Wikipedia) De novo biosynthesis of triglycerides is also known as the phosphatidic acid pathway, and it is mainly associated with the liver and adipose tissue. All membrane-localized enzymes are coloured dark green in the image. First, dihydroxyacetone phosphate (or glycerone phosphate) from glycolysis is used by the cytosolic enzyme glycerol-3-phosphate dehydrogenase [NAD(+)] to synthesize sn-glycerol 3-phosphate. Second, the mitochondrial outer membrane enzyme glycerol-3-phosphate acyltransferase esterifies an acyl-group to the sn-1 position of sn-glycerol 3-phosphate to form 1-acyl-sn-glycerol 3-phosphate (lysophosphatidic acid or LPA). The next three steps are localized to the endoplasmic reticulum membrane. The enzyme 1-acyl-sn-glycerol-3-phosphate acyltransferase converts LPA into phosphatidic acid (1,2-diacyl-sn-glycerol 3-phosphate) by esterifying an acyl-group to the sn-2 position of the glycerol backbone. Next, magnesium-dependent phosphatidate phosphatase catalyzes the conversion of phosphatidic acid into diacylglycerol. Last, the enzyme diacylglycerol O-acyltransferase synthesizes triacylglycerol from diacylglycerol and a fatty acyl-CoA.

Reactions among these elements
1. Dihydroxyacetone phosphate + NADH => Glycerol 3-phosphate + NAD; enzyme: Glycerol-3-phosphate dehydrogenase [NAD(+)], cytoplasmic (GPD1)
2. Osbondoyl-CoA + Glycerol 3-phosphate => Coenzyme A + LysoPA(22:5(4Z,7Z,10Z,13Z,16Z)/0:0); enzyme: Glycerol-3-phosphate acyltransferase (GNPAT)
3. LysoPA(22:5(4Z,7Z,10Z,13Z,16Z)/0:0) + Eicosanoyl-CoA => Coenzyme A + PA(22:5(4Z,7Z,10Z,13Z,16Z)/20:0); enzyme: 1-Acyl-sn-glycerol-3-phosphate acyltransferase
4. PA(22:5(4Z,7Z,10Z,13Z,16Z)/20:0) + Water => DG(22:5(4Z,7Z,10Z,13Z,16Z)/20:0/0:0) + Phosphate; enzyme: Phosphatidate phosphatase
5. DG(22:5(4Z,7Z,10Z,13Z,16Z)/20:0/0:0) + Osbondoyl-CoA => TG(22:5(4Z,7Z,10Z,13Z,16Z)/20:0/22:5(4Z,7Z,10Z,13Z,16Z)) + Coenzyme A; enzyme: Diacylglycerol O-acyltransferase

Proteins
Glycerol-3-phosphate dehydrogenase [NAD(+)], cytoplasmic (GPD1, Q5EA88)

Metabolites
Coenzyme A; DG(22:5(4Z,7Z,10Z,13Z,16Z)/20:0/0:0); Dihydroxyacetone phosphate; Eicosanoyl-CoA; Glycerol 3-phosphate; Hydrogen Ion; LysoPA(22:5(4Z,7Z,10Z,13Z,16Z)/0:0); NAD; NADH; Osbondoyl-CoA; PA(22:5(4Z,7Z,10Z,13Z,16Z)/20:0); Phosphate; TG(22:5(4Z,7Z,10Z,13Z,16Z)/20:0/22:5(4Z,7Z,10Z,13Z,16Z)); Water

References
PMID 16305752, PMID 16276094, PMID 11860120, PMID 19393038, PMID 11827942, PMID 12077321

Pathway: De Novo Triacylglycerol Biosynthesis TG(22:5(4Z,7Z,10Z,13Z,16Z)/20:0/22:5(4Z,7Z,10Z,13Z,16Z)) (SMP0157692)